BOFsensitivity_Yl (jdtibochab/sensitivityAnalysis): Pantothenate and CoA biosynthesis
Organism: an organism or community that the file does not name
18 reactions and 16 genes.

- 2-Dehydropantoate <=> 3-Methyl-2-oxobutanoate + Formaldehyde in the cytosol. 2-dehydropantoate formaldehyde-lyase (3-methyl-2-oxobutanoate-forming) (EC 2.1.2.11, 4.1.2.12), encoded by maker_Scaffold_188-augustus-gene-0.51. KEGG R01216.
- N-((R)-pantothenoyl)-L-cysteine + ATP => N-((R)-4-Phosphopantothenoyl)-L-cysteine + ADP + H+ in the cytosol. ATP:pantothenoyl-L-cysteine 4'-phosphotransferase (EC 2.7.1.33), encoded by (maker_Scaffold_352-augustus-gene-0.100) or (maker_Scaffold_45-snap-gene-0.20). KEGG R04391.
- N-((R)-4-Phosphopantothenoyl)-L-cysteine + H+ => CO2 + Pantetheine 4'-phosphate in the cytosol. L-cysteine carboxy-lyase, encoded by maker_Scaffold_55-augustus-gene-0.62. KEGG R03269.
- ATP + 2 H+ + Pantetheine 4'-phosphate <=> Dephospho-CoA + Diphosphate in the cytosol. ATP:pantetheine-4'-phosphate adenylyltransferase (EC 2.7.7.3), encoded by maker_Scaffold_62-snap-gene-0.86. KEGG R03035.
- ATP + Dephospho-CoA => ADP + CoA + H+ in the cytosol. ATP:dephospho-CoA 3'-phosphotransferase, encoded by genemark_Scaffold_1163-abinit-gene-0.18. KEGG R00130.
- ATP + Pantetheine => ADP + H+ + Pantetheine 4'-phosphate in the cytosol. ATP:pantetheine 4'-phosphotransferase (EC 2.7.1.33, 2.7.1.34), encoded by (maker_Scaffold_352-augustus-gene-0.100) or (maker_Scaffold_45-snap-gene-0.20). KEGG R02971.
- ATP + (R)-Pantothenate => D-4'-Phosphopantothenate + ADP + H+ in the cytosol. ATP:pantothenate 4'-phosphotransferase, encoded by (maker_Scaffold_352-augustus-gene-0.100) or (maker_Scaffold_45-snap-gene-0.20). KEGG R03018.
- D-4'-Phosphopantothenate + ATP + L-Cysteine => N-((R)-4-Phosphopantothenoyl)-L-cysteine + AMP + H+ + Diphosphate in the cytosol. 4'-Phosphopantothenate:L-cysteine ligase, encoded by augustus_masked_Scaffold_1048-abinit-gene-0.1. KEGG R04230.
- D-4'-Phosphopantothenate + CTP + L-Cysteine => N-((R)-4-Phosphopantothenoyl)-L-cysteine + CMP + H+ + Diphosphate in the cytosol. 4'-Phosphopantothenate:L-cysteine ligase (CTP), encoded by augustus_masked_Scaffold_1048-abinit-gene-0.1. KEGG R04231.
- beta-Alanine + ATP + (R)-Pantoate => AMP + 3 H+ + (R)-Pantothenate + Diphosphate in the mitochondrion. Pantoate:beta-alanine ligase (AMP-forming) (EC 6.3.2.1), encoded by maker_Scaffold_651-snap-gene-0.169. KEGG R02473.
- NADP+ + (R)-Pantoate <=> 2-Dehydropantoate + H+ + NADPH in the mitochondrion. Pantoate:NADP+ 2-oxidoreductase, mitochondria, no gene assigned. KEGG R02472.
- H+ + 2 Pyruvate => (S)-2-Acetolactate + CO2 in the chloroplast. pyruvate:pyruvate acetaldehydetransferase (decarboxylating), chloroplast (EC 2.2.1.6), encoded by (maker_Scaffold_65-augustus-gene-0.278 and maker_Scaffold_2223-augustus-gene-0.15) or (maker_Scaffold_65-augustus-gene-0.278 and maker_Scaffold_93-snap-gene-0.57) or (maker_Scaffold_65-augustus-gene-0.278 and snap_masked_Scaffold_2223-abinit-gene-0.12). KEGG R00006.
- (S)-2-Acetolactate + H+ + NADPH => (R)-2,3-Dihydroxy-3-methylbutanoate + NADP+ in the chloroplast. 2,3-Dihydroxy-3-methylbutanoate:NADP+ oxidoreductase (isomerizing), chloroplast (EC 1.1.1.383, 1.1.1.86), encoded by maker_Scaffold_246-augustus-gene-0.99. KEGG R03051.
- H+ + 2 Pyruvate => (S)-2-Acetolactate + CO2 in the mitochondrion. pyruvate:pyruvate acetaldehydetransferase (decarboxylating), mitochondria, encoded by (maker_Scaffold_65-augustus-gene-0.278 and maker_Scaffold_2223-augustus-gene-0.15) or (maker_Scaffold_65-augustus-gene-0.278 and maker_Scaffold_93-snap-gene-0.57) or (maker_Scaffold_65-augustus-gene-0.278 and snap_masked_Scaffold_2223-abinit-gene-0.12). KEGG R00006.
- (S)-2-Acetolactate + H+ + NADPH => (R)-2,3-Dihydroxy-3-methylbutanoate + NADP+ in the mitochondrion. 2,3-Dihydroxy-3-methylbutanoate:NADP+ oxidoreductase (isomerizing), mitochondria, encoded by maker_Scaffold_246-augustus-gene-0.99. KEGG R03051.
- (R)-2,3-Dihydroxy-3-methylbutanoate => 3-Methyl-2-oxobutanoate + H2O in the mitochondrion. 2,3-Dihydroxy-3-methylbutanoate hydro-lyase, encoded by maker_Scaffold_449-augustus-gene-0.26. KEGG R01209.
- 3-Methyl-2-oxobutanoate + L-Glutamate <=> 2-Oxoglutarate + L-Valine in the mitochondrion. branched-chain-amino-acid transaminase, valine forming, mitochondria, encoded by (maker_Scaffold_1306-snap-gene-0.47) or (maker_Scaffold_764-snap-gene-0.68). KEGG R01214.
- 3-Methyl-2-oxobutanoate + H2O + 5,10-Methylenetetrahydrofolate => 2-Dehydropantoate + 5,6,7,8-Tetrahydrofolate in the mitochondrion. 5,10-Methylenetetrahydrofolate:3-methyl-2-oxobutanoate hydroxymethyltransferase (EC 2.1.2.11), encoded by maker_Scaffold_188-augustus-gene-0.51. KEGG R01226.

Genes: maker_Scaffold_188-augustus-gene-0.51, genemark_Scaffold_1163-abinit-gene-0.18, maker_Scaffold_352-augustus-gene-0.100, maker_Scaffold_45-snap-gene-0.20, maker_Scaffold_62-snap-gene-0.86, maker_Scaffold_1306-snap-gene-0.47, maker_Scaffold_764-snap-gene-0.68, maker_Scaffold_55-augustus-gene-0.62, maker_Scaffold_449-augustus-gene-0.26, maker_Scaffold_246-augustus-gene-0.99, maker_Scaffold_651-snap-gene-0.169, maker_Scaffold_65-augustus-gene-0.278, maker_Scaffold_2223-augustus-gene-0.15, maker_Scaffold_93-snap-gene-0.57, snap_masked_Scaffold_2223-abinit-gene-0.12, augustus_masked_Scaffold_1048-abinit-gene-0.1